Path2Models BMID000000142762: Arachidonic acid metabolism
Organism: Neisseria meningitidis serogroup C (strain 8013)
4 reactions and 3 genes.
The model assigns no subsystems; reactions are grouped by the KEGG pathway of their KEGG reaction, so a group may be only a fragment of its pathway. Arrows are two-way because the pipeline did not curate directions.

1. Glutathione: 15-HPETE oxidoreductase (MNXR17089_i), EC 1.11.1.9
   15(S)-HPETE(1-) + 2 glutathione <=> glutathione disulfide(2-) + H2O + 15(S)-HETE(1-)  (intracellular)
   Genes: NMV_0754

2. Glutathione: 5-HPETE oxidoreductase (MNXR60350_i), EC 1.11.1.9
   2 glutathione + 5(S)-HPTE <=> glutathione disulfide(2-) + H2O + 5-hydroxy-6E,8Z,11Z,14Z-icosatetraenoate  (intracellular)
   Genes: NMV_0754

3. Phosphatidylcholine 2-acylhydrolase (MNXR48431_i), EC 3.1.1.4
   arachidonate + 1-acylglycerophosphocholine <=> a 1,2-diacyl-sn-glycero-3-phosphocholine + H2O  (intracellular)
   Genes: NMV_0510

4. (5-Glutamyl)-peptide:amino-acid 5-glutamyltransferase (MNXR59551_i), EC 2.3.2.2
   H(+) + an L-amino acid + leukotriene C4 <=> 5-L-glutamyl amino acid + leukotriene D4  (intracellular)
   Genes: NMV_1340

Genes: NMV_0754, NMV_0510, NMV_1340